One subsystem of AGORA2 Streptococcus agalactiae CJB111, a genome-scale metabolic model of Streptococcus agalactiae CJB111, version 2.01: 14 reactions and 17 genes.

1. 5aizc decarboxylase, EC 4.1.1.21
   5-amino-1-(5-phospho-D-ribosyl)imidazole-4-carboxylate + H+ → 5-amino-1-(5-phospho-D-ribosyl)imidazole + CO2  (cytosol)
   Genes: (SAM_RS09550 and SAM_RS09545) or SAM_RS09545 or SAM_RS09550

2. 5-Hydroxyisourate amidohydrolase
   5-Hydroxyisourate + H2O ⇌ 5-Hydroxy-2-oxo-4-ureido-2,5-dihydro-1H-imidazole-5-carboxylate + H+  (cytosol)
   Genes: QOR44_RS05240 [WP_000275472.1] or SAM_RS12655

3. Adenosine Deaminase, EC 3.5.4.4
   Adenosine + H2O + H+ → Inosine + Ammonium  (cytosol)
   Genes: SAM_RS08090 or WP_000189639.1

4. Purine-Nucleoside Phosphorylase (Inosine), EC 2.4.2.1, 2.4.2.15
   Inosine + phosphate ⇌ Hypoxanthine + alpha-D-Ribose 1-phosphate  (cytosol)
   Genes: (SAM_RS05205 or SAM_RS05215) or (WP_000173387.1 or deoD [WP_000022113.1] or WP_001866071.1)

5. Purine-Nucleoside Phosphorylase (Deoxyinosine), EC 2.4.2.1, 2.4.2.4
   Deoxyinosine + phosphate ⇌ 2-Deoxy-D-ribose 1-phosphate + Hypoxanthine  (cytosol)
   Genes: (SAM_RS05215 or SAM_RS05205) or (WP_000173387.1 or deoD [WP_000022113.1] or WP_001866071.1)

6. Purine-Nucleoside Phosphorylase (Deoxyadenosine), EC 2.4.2.1
   2-deoxyadenosine + phosphate ⇌ 2-Deoxy-D-ribose 1-phosphate + Adenine  (cytosol)
   Genes: (SAM_RS05205 or SAM_RS05215) or (deoD [WP_000022113.1] or WP_000173387.1 or WP_001866071.1)

7. Purine-Nucleoside Phosphorylase (Deoxyguanosine), EC 2.4.2.1, 2.4.2.4
   Deoxyguanosine + phosphate ⇌ 2-Deoxy-D-ribose 1-phosphate + Guanine  (cytosol)
   Genes: (SAM_RS05205 or SAM_RS05215) or (WP_001866071.1 or deoD [WP_000022113.1] or WP_000173387.1)

8. Guanine Deaminase, EC 3.5.4.3
   Guanine + H2O + H+ → Ammonium + Xanthine  (cytosol)
   Genes: SAM_RS08090 or WP_000189639.1

9. Xanthine hydrolysis
   H2O + Xanthine ⇌ 5-Ureido-4-imidazole carboxylate + H+  (cytosol)
   Genes: SAM_RS06570

10. xanthine phosphoribosyltransferase, EC 2.4.2.22, 2.4.2.8
   5-Phospho-alpha-D-ribose 1-diphosphate + Xanthine → Diphosphate + Xanthosine 5-phosphate  (cytosol)
   Genes: (SAM_RS09260 or hpt [WP_000892188.1]) or (QOR44_RS05425 [WP_000770389.1] or SAM_RS12835)

11. Purine-Nucleoside Phosphorylase (Guanosine), EC 2.4.2.1, 2.4.2.15
   Guanosine + phosphate ⇌ Guanine + alpha-D-Ribose 1-phosphate  (cytosol)
   Genes: (SAM_RS05205 or SAM_RS05215) or (WP_001866071.1 or deoD [WP_000022113.1] or WP_000173387.1)

12. Purine nucleoside:orthophosphate ribosyltransferase
   Nebularine + phosphate ⇌ Purine + alpha-D-Ribose 1-phosphate  (cytosol)
   Genes: WP_001866071.1 or WP_000173387.1 or deoD [WP_000022113.1]

13. N-Formiminoglycine hydroxylase
   N-Formimidoylglycine ⇌ 4-Imidazolone + H2O + H+  (cytosol)
   Genes: SAM_RS06570

14. 5-Nucleotidase (IMP), EC 3.1.3.5, 3.1.3.99
   H2O + IMP → Inosine + phosphate  (cytosol)
   Genes: SAM_RS09825

Genes: SAM_RS09550, SAM_RS09545, QOR44_RS05240, SAM_RS12655, SAM_RS08090, WP_000189639.1, SAM_RS06570, SAM_RS09825, WP_001866071.1, WP_000173387.1, deoD, SAM_RS05205, SAM_RS05215, SAM_RS09260, hpt, QOR44_RS05425, SAM_RS12835

Subsystem: Purine catabolism